# De Novo Triacylglycerol Biosynthesis TG(14:0/18:4(6Z,9Z,12Z,15Z)/24:1(15Z)) (SMP0016802, PW017677)

Organism: Homo sapiens
Category: Metabolite Pathway / Metabolic

## Summary
A triglyceride (TG, triacylglycerol, TAG, or triacylglyceride) is an ester derived from glycerol and three fatty acids. Triglycerides are the main constituents of body fat in humans and other animals, as well as vegetable fat. They are also present in the blood to enable the bidirectional transference of adipose fat and blood glucose from the liver, and are a major component of human skin oils. (Wikipedia) De novo biosynthesis of triglycerides is also known as the phosphatidic acid pathway, and it is mainly associated with the liver and adipose tissue. All membrane-localized enzymes are coloured dark green in the image. First, dihydroxyacetone phosphate (or glycerone phosphate) from glycolysis is used by the cytosolic enzyme glycerol-3-phosphate dehydrogenase [NAD(+)] to synthesize sn-glycerol 3-phosphate. Second, the mitochondrial outer membrane enzyme glycerol-3-phosphate acyltransferase esterifies an acyl-group to the sn-1 position of sn-glycerol 3-phosphate to form 1-acyl-sn-glycerol 3-phosphate (lysophosphatidic acid or LPA). The next three steps are localized to the endoplasmic reticulum membrane. The enzyme 1-acyl-sn-glycerol-3-phosphate acyltransferase converts LPA into phosphatidic acid (1,2-diacyl-sn-glycerol 3-phosphate) by esterifying an acyl-group to the sn-2 position of the glycerol backbone. Next, magnesium-dependent phosphatidate phosphatase catalyzes the conversion of phosphatidic acid into diacylglycerol. Last, the enzyme diacylglycerol O-acyltransferase synthesizes triacylglycerol from diacylglycerol and a fatty acyl-CoA.

## Proteins
Glycerol-3-phosphate acyltransferase 1, mitochondrial (GPAM, Q9HCL2); Glycerol-3-phosphate dehydrogenase [NAD(+)], cytoplasmic (GPD1, P21695); 1-acyl-sn-glycerol-3-phosphate acyltransferase alpha (AGPAT1, Q99943); Diacylglycerol O-acyltransferase 1 (DGAT1, O75907); Phosphatidate phosphatase LPIN1 (LPIN1, Q14693)

## Metabolites
Coenzyme A; DG(14:0/18:4(6Z,9Z,12Z,15Z)/0:0); Dihydroxyacetone phosphate; Glycerol 3-phosphate; Hydrogen Ion; LPA(14:0/0:0); NAD; NADH; Nervonoyl-CoA; PA(14:0/18:4(6Z,9Z,12Z,15Z)); Phosphate; Stearidonoyl-CoA; TG(14:0/18:4(6Z,9Z,12Z,15Z)/24:1(15Z)); Tetradecanoyl-CoA; Water

## Steps
1. NADH + Dihydroxyacetone phosphate + Hydrogen Ion => NAD + Glycerol 3-phosphate; enzyme: Glycerol-3-phosphate dehydrogenase [NAD(+)], cytoplasmic (GPD1)
2. Tetradecanoyl-CoA + Glycerol 3-phosphate => Coenzyme A + LPA(14:0/0:0); enzyme: Glycerol-3-phosphate acyltransferase 1, mitochondrial (GPAM)
3. LPA(14:0/0:0) + Stearidonoyl-CoA => Coenzyme A + PA(14:0/18:4(6Z,9Z,12Z,15Z)); enzyme: 1-acyl-sn-glycerol-3-phosphate acyltransferase alpha (AGPAT1)
4. PA(14:0/18:4(6Z,9Z,12Z,15Z)) + Water => Phosphate + DG(14:0/18:4(6Z,9Z,12Z,15Z)/0:0); enzyme: Phosphatidate phosphatase LPIN1 (LPIN1)
5. Nervonoyl-CoA + DG(14:0/18:4(6Z,9Z,12Z,15Z)/0:0) => Coenzyme A + TG(14:0/18:4(6Z,9Z,12Z,15Z)/24:1(15Z)); enzyme: Diacylglycerol O-acyltransferase 1 (DGAT1)

## Linked pathways
Glycolysis via Dihydroxyacetone phosphate

## References
PMID 18238778, PMID 21873652, PMID 16214399, PMID 8944226, PMID 24549054, PMID 7772607, PMID 14702039, PMID 17974005